KBase model GCF_001676765.1: Glycine, serine and threonine metabolism
Organism: Mesorhizobium loti NZP2037
30 reactions and 68 genes.
The model file names no subsystems; reactions are grouped by the subsystem or pathway that their identifiers have in BiGG, VMH, KEGG or MetaCyc, so a group may be only a fragment of its pathway.

1. ATP:L-aspartate 4-phosphotransferase, EC 2.7.2.4
   ATP + L-Aspartate ⇌ ADP + 4-Phospho-L-aspartate  (cytosol)
   Genes: A9174_RS08290

2. L-Aspartate-4-semialdehyde:NADP+ oxidoreductase (phosphorylating), EC 1.2.1.11
   NADPH + H+ + 4-Phospho-L-aspartate → NADP + Phosphate + L-Aspartate4-semialdehyde  (cytosol)
   Genes: A9174_RS04725

3. L-Homoserine:NAD+ oxidoreductase, EC 1.1.1.3
   NAD + L-Homoserine ⇌ NADH + H+ + L-Aspartate4-semialdehyde  (cytosol)
   Genes: A9174_RS21245

4. L-Homoserine:NADP+ oxidoreductase, EC 1.1.1.3
   NADP + L-Homoserine ⇌ NADPH + H+ + L-Aspartate4-semialdehyde  (cytosol)
   Genes: A9174_RS21245

5. ATP:(R)-glycerate 3-phosphotransferase, EC 2.7.1.31
   ATP + Glycerate ⇌ ADP + H+ + 3-Phosphoglycerate  (cytosol)
   Genes: A9174_RS01765

6. 3-Phospho-D-glycerate:NAD+ 2-oxidoreductase, EC 1.1.1.95
   NAD + 3-Phosphoglycerate ⇌ NADH + H+ + 3-Phosphonooxypyruvate  (cytosol)
   Genes: A9174_RS02505 and A9174_RS35100 and A9174_RS33825 and A9174_RS29995 and A9174_RS06485 and A9174_RS01680 and A9174_RS31400 and A9174_RS13315 and A9174_RS08610 and A9174_RS00350 and A9174_RS30200 and A9174_RS29265

7. 3-Phosphoserine:2-oxoglutarate aminotransferase, EC 2.6.1.52
   2-Oxoglutarate + phosphoserine ⇌ L-Glutamate + 3-Phosphonooxypyruvate  (cytosol)
   Genes: A9174_RS06480

8. Sarcosine:oxygen oxidoreductase (demethylating), EC 1.5.3.1
   H2O + O2 + Sarcosine → H2O2 + Glycine + Formaldehyde  (cytosol)
   Genes: A9174_RS34200 and A9174_RS29135 and A9174_RS09420 and A9174_RS20035 and A9174_RS29125 and A9174_RS20045 and A9174_RS30225 and A9174_RS09435 and A9174_RS30175 and A9174_RS30155 and A9174_RS01380 and A9174_RS29115 and A9174_RS01370 and A9174_RS30185

9. 5,10-Methylenetetrahydrofolate:glycine hydroxymethyltransferase, EC 2.1.2.1
   H2O + Glycine + 5-10-Methylenetetrahydrofolate ⇌ L-Serine + Tetrahydrofolate  (cytosol)
   Genes: A9174_RS34210 and A9174_RS31675 and A9174_RS25405

10. L-serine ammonia-lyase, EC 4.2.1.13, 4.3.1.17, 4.3.1.19
   L-Serine → NH3 + Pyruvate  (cytosol)
   Genes: A9174_RS22315 and A9174_RS34220

11. L-serine hydro-lyase [adding 1-C-(indol-3-yl)glycerol 3-phosphate; L-tryptophan and glyceraldehyde-3-phosphate-forming], EC 4.2.1.20
   L-Serine + Indoleglycerol phosphate → H2O + L-Tryptophan + Glyceraldehyde3-phosphate  (cytosol)
   Genes: A9174_RS02075 and A9174_RS10650 and A9174_RS02070

12. S-aminomethyldihydrolipoylprotein:(6S)-tetrahydrofolate aminomethyltransferase (ammonia-forming), EC 2.1.2.10
   Tetrahydrofolate + S-Aminomethyldihydrolipoylprotein → NH3 + 5-10-Methylenetetrahydrofolate + Dihydrolipolprotein  (cytosol)
   Genes: A9174_RS21445 and A9174_RS12360 and A9174_RS21450

13. dihydrolipoylprotein:NAD+ oxidoreductase, EC 1.8.1.4
   NAD + Dihydrolipolprotein ⇌ NADH + H+ + Lipoylprotein  (cytosol)
   Genes: (A9174_RS21445 and A9174_RS21440) or A9174_RS21445

14. glycine:lipoylprotein oxidoreductase (decarboxylating and acceptor-aminomethylating), EC 1.4.4.2
   Glycine + H+ + Lipoylprotein → CO2 + S-Aminomethyldihydrolipoylprotein  (cytosol)
   Genes: A9174_RS21440

15. glycine:oxygen oxidoreductase (deaminating), EC 1.4.3.19, 1.4.3.2, 1.4.3.3
   H2O + O2 + Glycine → NH3 + H2O2 + Glyoxalate  (cytosol)
   Genes: A9174_RS33005

16. Succinyl-CoA:glycine C-succinyl-transferase(decarboxylating), EC 2.3.1.37
   Glycine + H+ + Succinyl-CoA → CoA + CO2 + 5-Aminolevulinate  (cytosol)
   Genes: A9174_RS33190 and A9174_RS15055

17. L-threonine acetaldehyde-lyase (glycine-forming), EC 4.1.2.5
   L-Threonine ⇌ Glycine + Acetaldehyde  (cytosol)
   Genes: A9174_RS09720

18. Acetyl-CoA:glycine C-acetyltransferase, EC 2.3.1.29
   Acetyl-CoA + Glycine ⇌ CoA + L-2-Amino-acetoacetate  (cytosol)
   Genes: A9174_RS25870

19. L-Threonine:NAD+ oxidoreductase, EC 1.1.1.103
   NAD + L-Threonine ⇌ NADH + H+ + L-2-Amino-acetoacetate  (cytosol)
   Genes: A9174_RS25865

20. D-Glycerate:NADP+ 2-oxidoreductase, EC 1.1.1.79, 1.1.1.81
   NADP + Glycerate ⇌ NADPH + H+ + Hydroxypyruvate  (cytosol)
   Genes: A9174_RS00030

21. D-Glycerate:NAD+ 2-oxidoreductase, EC 1.1.1.26, 1.1.1.29, 1.1.1.81
   NAD + Glycerate ⇌ NADH + H+ + Hydroxypyruvate  (cytosol)
   Genes: A9174_RS00030

22. ATP:L-homoserine O-phosphotransferase, EC 2.7.1.39
   ATP + L-Homoserine ⇌ ADP + H+ + O-Phospho-L-homoserine  (cytosol)
   Genes: A9174_RS28405 and A9174_RS29770

23. O-phospho-L-homoserine phosphate-lyase (adding water;L-threonine-forming), EC 4.2.3.1, 4.2.99.2
   H2O + O-Phospho-L-homoserine → Phosphate + L-Threonine  (cytosol)
   Genes: A9174_RS34630 and A9174_RS28350

24. L-threonine ammonia-lyase (2-oxobutanoate-forming), EC 4.3.1.19
   L-Threonine → NH3 + 2-Oxobutyrate  (cytosol)
   Genes: A9174_RS29930 or A9174_RS24145

25. O-phospho-L-serine phosphohydrolase, EC 3.1.3.3
   H2O + phosphoserine → Phosphate + L-Serine  (cytosol)
   Genes: A9174_RS18860

26. L-cystathionine cysteine-lyase (deaminating; 2-oxobutanoate-forming), EC 4.4.1.1
   H2O + Cystathionine → NH3 + L-Cysteine + 2-Oxobutyrate  (cytosol)
   Genes: A9174_RS04330 and A9174_RS18385

27. choline dehydrogenase, EC 1.1.1.1
   NAD + Choline ⇌ NADH + H+ + Betaine aldehyde  (cytosol)
   Genes: A9174_RS27960 and A9174_RS30315 and A9174_RS33835 and A9174_RS31935 and A9174_RS32165 and A9174_RS31950

28. p-cumic alcohol:NAD+ oxidoreductase, EC 1.2.1.8
   H2O + NAD + Betaine aldehyde → NADH + 2 H+ + BET  (cytosol)
   Genes: A9174_RS01355 and A9174_RS27965

29. Trimethylaminoacetate:L-homosysteine S-methyltransferase, EC 2.1.1.5
   Homocysteine + BET → L-Methionine + Dimethylglycine  (cytosol)
   Genes: A9174_RS20245

30. p-Cumic alcohol:NADP+ oxidoreductase, EC 1.2.1.8
   H2O + NADP + Betaine aldehyde → NADPH + 2 H+ + BET  (cytosol)
   Genes: A9174_RS01355 and A9174_RS27965

Genes: A9174_RS01355, A9174_RS27965, A9174_RS22315, A9174_RS34220, A9174_RS21445, A9174_RS21440, A9174_RS08290, A9174_RS01765, A9174_RS34210, A9174_RS31675, A9174_RS25405, A9174_RS33005, A9174_RS34200, A9174_RS29135, A9174_RS09420, A9174_RS20035, A9174_RS29125, A9174_RS20045, A9174_RS30225, A9174_RS09435, A9174_RS30175, A9174_RS30155, A9174_RS01380, A9174_RS29115, A9174_RS01370, A9174_RS30185, A9174_RS21245, A9174_RS04725, A9174_RS29930, A9174_RS24145, A9174_RS00030, A9174_RS28405, A9174_RS29770, A9174_RS20245, A9174_RS18860, A9174_RS34630, A9174_RS28350, A9174_RS33190, A9174_RS15055, A9174_RS02505, A9174_RS35100, A9174_RS33825, A9174_RS29995, A9174_RS06485, A9174_RS01680, A9174_RS31400, A9174_RS13315, A9174_RS08610, A9174_RS00350, A9174_RS30200, A9174_RS29265, A9174_RS12360, A9174_RS21450, A9174_RS25865, A9174_RS04330, A9174_RS18385, A9174_RS09720, A9174_RS27960, A9174_RS30315, A9174_RS33835, A9174_RS31935, A9174_RS32165, A9174_RS31950, A9174_RS02075, A9174_RS10650, A9174_RS02070, A9174_RS25870, A9174_RS06480